Pentose phosphate pathway in Escherichia coli E1520
Subsystem of AGORA2 Escherichia coli E1520, a genome-scale metabolic model of Escherichia coli E1520, version 2.01. It holds 28 reactions and 37 genes.

reaction | equation | compartment | EC | gene rule | PMID
5DGLCNR: 5-dehydro-D-gluconate reductase | 5-Dehydro-D-gluconate + H+ + NADPH <=> D-gluconate + NADP+ | cytosol | 1.1.1.69 | - | -
GNK: gluconokinase | ATP + D-gluconate => 6-Phospho-D-gluconate + ADP + H+ | cytosol | 2.7.1.12 | (ERCG_RS03090 or WP_000108330.1) or (ERCG_RS03090 or WP_000108330.1) | -
EDD: 6-phosphogluconate dehydratase | 6-Phospho-D-gluconate => 2-Dehydro-3-deoxy-D-gluconate 6-phosphate + H2O | cytosol | 4.2.1.12 | 656374.3.1740_2.peg | -
EDA: 2-dehydro-3-deoxy-phosphogluconate aldolase | 2-Dehydro-3-deoxy-D-gluconate 6-phosphate => Glyceraldehyde 3-phosphate + Pyruvate | cytosol | 4.1.2.14 | - | -
DRPAr: 2-Deoxy-D-ribose-5-phosphate acetaldehyde-lyase | 2-deoxy-D-ribose 5-phosphate(2-) <=> Acetaldehyde + Glyceraldehyde 3-phosphate | cytosol | 4.1.2.4 | ERCG_RS05705 | -
TALA: Transaldolase | Glyceraldehyde 3-phosphate + Sedoheptulose 7-phosphate <=> D-Erythrose 4-phosphate + D-Fructose 6-phosphate | cytosol | 2.2.1.2 | 656374.3.2467_41.peg or 656374.3.3670_41.peg | -
FBA3: Sedoheptulose 1,7-bisphosphate D-glyceraldehyde-3-phosphate-lyase | Sedoheptulose 1,7-bisphosphate <=> Dihydroxyacetone phosphate + D-Erythrose 4-phosphate | cytosol | 4.1.2.13 | ERCG_RS08885 or ERCG_RS13110 or WP_000440781.1 | -
TKT2: Transketolase | D-Erythrose 4-phosphate + D-xylulose 5-phosphate(2-) <=> D-Fructose 6-phosphate + Glyceraldehyde 3-phosphate | cytosol | 2.2.1.1 | 656374.3.2468_42.peg or 656374.3.2941_42.peg | -
TDPGAT: D-xylulose-5-phosphate:thiamin diphosphate glycolaldehydetransferase | H+ + Thiamine diphosphate + D-xylulose 5-phosphate(2-) <=> alpha,beta-Dihydroxyethyl-ThDP + Glyceraldehyde 3-phosphate | cytosol | - | WP_000006797.1 | -
TKT1: Transketolase | alpha-D-Ribose 5-phosphate + D-xylulose 5-phosphate(2-) <=> Glyceraldehyde 3-phosphate + Sedoheptulose 7-phosphate | cytosol | 2.2.1.1 | 656374.3.2468_42.peg or 656374.3.2941_42.peg | -
PFK_3: ATPSedoheptulose 7-phosphate 1-phosphotransferase | ATP + Sedoheptulose 7-phosphate => ADP + H+ + Sedoheptulose 1,7-bisphosphate | cytosol | 2.7.1.11 | ERCG_RS02035 | -
GND: Phosphogluconate Dehydrogenase | 6-Phospho-D-gluconate + NADP+ => CO2 + NADPH + D-ribulose 5-phosphate(2-) | cytosol | 1.1.1.351, 1.1.1.44 | 656374.3.1941_18.peg | -
RPE: Ribulose 5-Phosphate 3-Epimerase | D-ribulose 5-phosphate(2-) <=> D-xylulose 5-phosphate(2-) | cytosol | 5.1.3.1 | (ERCG_RS02860 or WP_000816280.1) or (ERCG_RS13560 or WP_001100796.1) | -
RPI: Ribose-5-Phosphate Isomerase | alpha-D-Ribose 5-phosphate <=> D-ribulose 5-phosphate(2-) | cytosol | 5.3.1.6 | - | -
DRBK: Deoxyribokinase | ATP + 2-deoxy-D-ribose => 2-deoxy-D-ribose 5-phosphate(2-) + ADP + H+ | cytosol | 2.7.1.15 | WP_001300603.1 or ERCG_RS04605 or WP_000621649.1 | -
r0570: 2-Deoxy-D-Ribose 1-Phosphate 1, 5-Phosphomutase Ec:5.4.2.7 | 2-Deoxy-D-ribose 1-phosphate <=> 2-deoxy-D-ribose 5-phosphate(2-) | cytosol | 5.4.2.7 | (ERCG_RS05695 or WP_000090611.1 or WP_000816480.1) or ERCG_RS06745 | -
G6PBDH: beta-D-Glucose-6-phosphateNADP+ 1-oxoreductase | beta-D-glucose 6-phosphate + NADP+ <=> 6-phospho-D-glucono-1,5-lactone + H+ + NADPH | cytosol | 1.1.1.49 | 656374.3.1741_46.peg | -
PGL: 6-Phosphogluconolactonase | 6-phospho-D-glucono-1,5-lactone + H2O => 6-Phospho-D-gluconate + H+ | cytosol | 3.1.1.31 | 656374.3.561_32.peg | -
G6PDH2: glucose 6-phosphate dehydrogenase | D-Glucose 6-phosphate + NADP+ => 6-phospho-D-glucono-1,5-lactone + H+ + NADPH | cytosol | - | 656374.3.1741_46.peg | -
GLCDepp: Glucose dehydrogenase (ubiquinone-8 as acceptor), periplasmatic | D-glucose [periplasm] + H2O [periplasm] + Ubiquinone-8 [cytosol] => D-gluconate [periplasm] + H+ [periplasm] + Ubiquinol-8 [cytosol] | several | - | - | -
HMR_9800: ATP:Sedoheptulose 1-Phosphotransferase | Sedoheptulose + ATP <=> Sedoheptulose 1-phosphate + ADP + H+ | cytosol | 2.7.1.3 | ERCG_RS00215 | -
IDOND: L-idonate 5-dehydrogenase | 5-Dehydro-D-gluconate + H+ + NADH <=> L-Idonate + NAD+ | cytosol | 1.1.1.264 | - | -
PPM: Phosphopentomutase | alpha-D-Ribose 1-phosphate <=> alpha-D-Ribose 5-phosphate | cytosol | 5.4.2.-, 5.4.2.2, 5.4.2.7 | (ERCG_RS05695 or WP_000090611.1 or WP_000816480.1) or (WP_000775794.1 or ERCG_RS17105) or ERCG_RS06745 | -
PRPPS: Phosphoribosylpyrophosphate Synthetase | ATP + alpha-D-Ribose 5-phosphate <=> AMP + H+ + 5-Phospho-alpha-D-ribose 1-diphosphate | cytosol | 2.7.6.1 | ERCG_RS17655 or WP_001298109.1 | -
RBK: Ribokinase | ATP + D-ribose => ADP + H+ + alpha-D-Ribose 5-phosphate | cytosol | 2.7.1.15 | WP_000621649.1 or ERCG_RS04605 or WP_001300603.1 | -
RBK_D: D-Ribulokinase | ATP + D-ribulose => ADP + H+ + D-ribulose 5-phosphate(2-) | cytosol | 2.7.1.47 | (WP_000951856.1 or ERCG_RS05300) or (ERCG_RS13075 or WP_001165315.1) | -
RBK_L1: L-ribulokinase (L-ribulose) | ATP + L-Ribulose => ADP + H+ + L-Ribulose 5-phosphate | cytosol | 2.7.1.16 | ERCG_RS05300 or WP_000951856.1 | -
XYLK: Xylulokinase | ATP + D-xylulose => ADP + H+ + D-xylulose 5-phosphate(2-) | cytosol | 2.7.1.17 | ERCG_RS03740 | -

Genes: WP_001300603.1, ERCG_RS04605, WP_000621649.1, ERCG_RS05705, 656374.3.1740_2.peg, ERCG_RS08885, ERCG_RS13110, WP_000440781.1, 656374.3.1741_46.peg, 656374.3.1941_18.peg, ERCG_RS03090, WP_000108330.1, ERCG_RS00215, ERCG_RS02035, 656374.3.561_32.peg, ERCG_RS05695, WP_000090611.1, WP_000816480.1, WP_000775794.1, ERCG_RS17105, ERCG_RS06745, ERCG_RS17655, WP_001298109.1, WP_000951856.1, ERCG_RS05300, ERCG_RS13075, WP_001165315.1, ERCG_RS02860, WP_000816280.1, ERCG_RS13560, WP_001100796.1, 656374.3.2467_41.peg, 656374.3.3670_41.peg, WP_000006797.1, 656374.3.2468_42.peg, 656374.3.2941_42.peg, ERCG_RS03740